Pentose phosphate pathway in Listeria monocytogenes FSL R2-561
Subsystem of AGORA 1.03 Listeria monocytogenes FSL R2-561, a genome-scale metabolic model of Listeria monocytogenes FSL R2-561. It holds 16 reactions and 31 genes.

1. beta-D-Glucose-6-phosphateNADP+ 1-oxoreductase, EC 1.1.1.363, 1.1.1.49
   beta-D-glucose 6-phosphate + NADP+ <=> 6-phospho-D-glucono-1,5-lactone + H+ + NADPH  (cytosol)
   Genes: 393126.8.peg.2064

2. Glucose 6-Phosphate Dehydrogenase, EC 1.1.1.363, 1.1.1.49
   D-Glucose 6-phosphate + NADP+ <=> 6-phospho-D-glucono-1,5-lactone + H+ + NADPH  (cytosol)
   Genes: 393126.8.peg.2064

3. 6-Phosphogluconolactonase, EC 3.1.1.31
   6-phospho-D-glucono-1,5-lactone + H2O => 6-Phospho-D-gluconate + H+  (cytosol)
   Genes: 393126.8.peg.571

4. Phosphogluconate Dehydrogenase, EC 1.1.1.351, 1.1.1.44
   6-Phospho-D-gluconate + NADP+ => CO2 + NADPH + D-ribulose 5-phosphate(2-)  (cytosol)
   Genes: 393126.8.peg.1453

5. Ribulose 5-Phosphate 3-Epimerase, EC 5.1.3.1
   D-ribulose 5-phosphate(2-) <=> D-xylulose 5-phosphate(2-)  (cytosol)
   Genes: 393126.8.peg.2755 or 393126.8.peg.512 or 393126.8.peg.1904 or 393126.8.peg.2757 or 393126.8.peg.518

6. Transketolase, EC 2.2.1.1
   alpha-D-Ribose 5-phosphate + D-xylulose 5-phosphate(2-) <=> Glyceraldehyde 3-phosphate + Sedoheptulose 7-phosphate  (cytosol)
   Genes: 393126.8.peg.348 or (393126.8.peg.1062 and 393126.8.peg.1061) or 393126.8.peg.2756 or 393126.8.peg.1381

7. 2-Deoxy-D-ribose-5-phosphate acetaldehyde-lyase
   2-deoxy-D-ribose 5-phosphate(2-) <=> acetaldehyde + Glyceraldehyde 3-phosphate  (cytosol)
   Genes: 393126.8.peg.2081

8. Transaldolase, EC 2.2.1.2
   Glyceraldehyde 3-phosphate + Sedoheptulose 7-phosphate <=> D-Erythrose 4-phosphate + D-Fructose 6-phosphate  (cytosol)
   Genes: 393126.8.peg.659 or 393126.8.peg.513 or 393126.8.peg.349 or 393126.8.peg.2849

9. Sedoheptulose 1,7-bisphosphate D-glyceraldehyde-3-phosphate-lyase, EC 4.1.2, 4.1.2.13
   Sedoheptulose 1,7-bisphosphate <=> Dihydroxyacetone phosphate + D-Erythrose 4-phosphate  (cytosol)
   Genes: 393126.8.peg.2650 or 393126.8.peg.2222

10. Transketolase, EC 2.2.1.1
   D-Erythrose 4-phosphate + D-xylulose 5-phosphate(2-) <=> D-Fructose 6-phosphate + Glyceraldehyde 3-phosphate  (cytosol)
   Genes: 393126.8.peg.348 or (393126.8.peg.1062 and 393126.8.peg.1061) or 393126.8.peg.2756 or 393126.8.peg.1381

11. ATPSedoheptulose 7-phosphate 1-phosphotransferase, EC 2.7.1, 2.7.1.11
   ATP + Sedoheptulose 7-phosphate => ADP + H+ + Sedoheptulose 1,7-bisphosphate  (cytosol)
   Genes: 393126.8.peg.1651

12. Ribose-5-Phosphate Isomerase, EC 5.3.1.6
   alpha-D-Ribose 5-phosphate <=> D-ribulose 5-phosphate(2-)  (cytosol)
   Genes: 393126.8.peg.758 or 393126.8.peg.511 or 393126.8.peg.351 or 393126.8.peg.1004 or 393126.8.peg.2770 or 393126.8.peg.2758

13. gluconokinase, EC 2.7.1.12
   ATP + D-gluconate => 6-Phospho-D-gluconate + ADP + H+  (cytosol)
   Genes: 393126.8.peg.2818

14. Phosphopentomutase, EC 5.4.2, 5.4.2.2, 5.4.2.7
   alpha-D-Ribose 1-phosphate <=> alpha-D-Ribose 5-phosphate  (cytosol)
   Genes: 393126.8.peg.2040

15. Phosphoribosylpyrophosphate Synthetase, EC 2.7.6.1
   ATP + alpha-D-Ribose 5-phosphate <=> AMP + H+ + 5-Phospho-alpha-D-ribose 1-diphosphate  (cytosol)
   Genes: 393126.8.peg.201 or 393126.8.peg.522

16. 2-Deoxy-D-Ribose 1-Phosphate 1, 5-Phosphomutase Ec:5.4.2.7
   2-Deoxy-D-ribose 1-phosphate <=> 2-deoxy-D-ribose 5-phosphate(2-)  (cytosol)
   Genes: 393126.8.peg.2040